One subsystem of Andres (Talon-Jost/SynCom), a genome-scale metabolic model of an organism or community that the file does not name: 3 reactions and 1 gene.

reaction | equation | compartment | EC | gene rule | PMID
ATP:pantothenate 4'-phosphotransferase | ATP + Pantetheine → H+ + ADP + Phosphopantetheine | cytosol | 2.7.1.33 | gnl_DSMZ_unitig_0_quiver_consensus_6703753_6702872 | -
ATP:pantothenate 4'-phosphotransferase | ATP + N-Pantothenoylcysteine → H+ + ADP + (R)-4'-Phosphopantothenoyl-L-cysteine | cytosol | 2.7.1.33 | gnl_DSMZ_unitig_0_quiver_consensus_6703753_6702872 | -
ATP:pantothenate 4'-phosphotransferase | ATP + PAN → H+ + ADP + 4-phosphopantothenate | cytosol | 2.7.1.33 | gnl_DSMZ_unitig_0_quiver_consensus_6703753_6702872 | -

Subsystem: phosphopantothenate biosynthesis II